Pathway: Oxidative phosphorylation - Acinetobacter baumannii MDR-ZJ06
KEGG pathway abz00190
Organism: Acinetobacter baumannii MDR-ZJ06 (Prokaryotes > Bacteria > other Gammaproteobacteria > Acinetobacter)
Derived from the reference map by orthology, which does not show that the pathway is active here.
Class: Metabolism > Energy metabolism

Reactions:
Succinate + Quinone => Fumarate + Hydroquinone. Quinone + Succinate <=> Hydroquinone + Fumarate (R02164, EC 1.3.5.1). Catalysed by succinate dehydrogenase flavoprotein subunit: ABZJ_03138; succinate dehydrogenase iron-sulfur subunit: ABZJ_03137; succinate dehydrogenase cytochrome b subunit: sdhC (ABZJ_03140); succinate dehydrogenase membrane anchor subunit: sdhD (ABZJ_03139).
Ubiquinone + NADH + H+ => Ubiquinol + NAD+. Ubiquinone + NADH + H+ + 4 H+ <=> Ubiquinol + NAD+ + 4 H+ (R11945, EC 7.1.1.2). Catalysed by NADH-quinone oxidoreductase subunit A: ABZJ_00750; NADH-quinone oxidoreductase subunit B: ABZJ_00751; NADH-quinone oxidoreductase subunit E: nuoE (ABZJ_00753); NADH-quinone oxidoreductase subunit F: nuoF (ABZJ_00754); NADH-quinone oxidoreductase subunit G: nuoG (ABZJ_00755); NADH-quinone oxidoreductase subunit H: ABZJ_00756; NADH-quinone oxidoreductase subunit I: ABZJ_00757; NADH-quinone oxidoreductase subunit J: ABZJ_00758; NADH-quinone oxidoreductase subunit K: nuoK (ABZJ_00759); NADH-quinone oxidoreductase subunit L: ABZJ_00760; NADH-quinone oxidoreductase subunit M: ABZJ_00761; NADH-quinone oxidoreductase subunit N: ABZJ_00762; NADH-quinone oxidoreductase subunit C/D: ABZJ_00752.

Other genes on the map:
ABZJ_02938: NAD(P)/FAD-dependent oxidoreductase [K03885; EC 1.6.5.9]
ABZJ_02105: NAD(P)/FAD-dependent oxidoreductase [K03885; EC 1.6.5.9]
ABZJ_02524: protoheme IX farnesyltransferase [K02257; EC 2.5.1.141]
ABZJ_02523: cytochrome o ubiquinol oxidase subunit IV [K02300]
cyoC (ABZJ_02522): cytochrome o ubiquinol oxidase subunit III [K02299]
cyoB (ABZJ_02521): cytochrome o ubiquinol oxidase subunit I [K02298; EC 7.1.1.3]
cyoA (ABZJ_02520): ubiquinol oxidase subunit II [K02297; EC 7.1.1.3]
ABZJ_01635: cytochrome ubiquinol oxidase subunit I [K00425; EC 7.1.1.7]
ABZJ_02219: cytochrome bd-I ubiquinol oxidase subunit CydA [K00425; EC 7.1.1.7]
cydB (ABZJ_01634): cytochrome d ubiquinol oxidase subunit II [K00426; EC 7.1.1.7]
cydB (ABZJ_02220): cytochrome d ubiquinol oxidase subunit II [K00426; EC 7.1.1.7]
cydX (ABZJ_02221): cytochrome bd-I oxidase subunit CydX [K00424; EC 7.1.1.7]
ABZJ_00180: ATP synthase subunit alpha [K02111; EC 7.1.2.2, 7.2.2.1]
ABZJ_00182: ATP synthase subunit beta [K02112; EC 7.1.2.2, 7.2.2.1]
ABZJ_00181: ATP synthase subunit gamma [K02115]
ABZJ_00179: ATP synthase subunit delta [K02113]
ABZJ_00183: ATP synthase epsilon chain [K02114]
ABZJ_00175: ATP synthase subunit A [K02108]
ABZJ_00178: ATP synthase subunit B [K02109]
ABZJ_00177: ATP synthase subunit C [K02110]
ABZJ_00222: inorganic diphosphatase [K01507; EC 3.6.1.1]
ppk1 (ABZJ_01094): polyphosphate kinase 1 [K00937; EC 2.7.4.1]
ppk1 (ABZJ_01963): polyphosphate kinase 1 [K00937; EC 2.7.4.1]

Modules complete in this genome:
Cytochrome bd ubiquinol oxidase (M00153)
NADH:quinone oxidoreductase, prokaryotes (M00144)
Succinate dehydrogenase, prokaryotes (M00149)
Cytochrome o ubiquinol oxidase (M00417)
F-type ATPase, prokaryotes and chloroplasts (M00157)
